One subsystem of KBase model GCF_000012865.1, a genome-scale metabolic model of Carboxydothermus hydrogenoformans Z-2901: 42 reactions and 30 genes.
The model file names no subsystems; reactions are grouped by the subsystem or pathway that their identifiers have in BiGG, VMH, KEGG or MetaCyc, so a group may be only a fragment of its pathway.

1. ATP:AMP phosphotransferase, EC 2.7.4.3
   ATP + AMP + H+ <-> 2 ADP  (cytosol)
   Genes: CHY_RS06230
   KEGG R00127

2. Adenine aminohydrolase, EC 3.5.4.2
   H2O + H+ + Adenine -> NH3 + HYXN  (cytosol)
   Genes: CHY_RS03155 and CHY_RS03100
   KEGG R01244

3. IMP:diphosphate phospho-D-ribosyltransferase, EC 2.4.2.8
   PRPP + HYXN -> PPi + H+ + IMP  (cytosol)
   Genes: CHY_RS04925
   KEGG R01132

4. IMP:L-aspartate ligase (GDP-forming), EC 6.3.4.4
   GTP + L-Aspartate + IMP -> Phosphate + GDP + 2 H+ + Adenylosuccinate  (cytosol)
   Genes: CHY_RS12305
   KEGG R01135

5. N6-(1,2-dicarboxyethyl)AMP AMP-lyase (fumarate-forming), EC 4.3.2.2
   Adenylosuccinate <-> AMP + Fumarate  (cytosol)
   Genes: CHY_RS04940
   KEGG R01083

6. 1-(5'-Phosphoribosyl)-5-amino-4-(N-succinocarboxamide)-imidazole AMP-lyase, EC 4.3.2.2
   SAICAR <-> H+ + Fumarate + AICAR  (cytosol)
   Genes: CHY_RS04940
   KEGG R04559

7. 10-Formyltetrahydrofolate:5'-phosphoribosyl-5-amino-4-imidazolecarboxamide formyltransferase, EC 2.1.2.3
   10-Formyltetrahydrofolate + AICAR <-> Tetrahydrofolate + FAICAR  (cytosol)
   Genes: CHY_RS04980
   KEGG R04560

8. 10-Formyltetrahydrofolate:5'-phosphoribosylglycinamide formyltransferase, EC 2.1.2.2
   10-Formyltetrahydrofolate + GAR <-> H+ + Tetrahydrofolate + N-Formyl-GAR  (cytosol)
   Genes: CHY_RS04975
   KEGG R04325

9. 5'-Phosphoribosylformylglycinamide:L-glutamine amido-ligase (ADP-forming), EC 6.3.5.3
   H2O + ATP + L-Glutamine + N-Formyl-GAR -> ADP + Phosphate + L-Glutamate + H+ + 5'-Phosphoribosylformylglycinamidine  (cytosol)
   Genes: CHY_RS04960 and CHY_RS04955 and CHY_RS04950
   KEGG R04463

10. 2-(Formamido)-N1-(5-phosphoribosyl)acetamidine cyclo-ligase (ADP-forming), EC 6.3.3.1
   ATP + 5'-Phosphoribosylformylglycinamidine <-> ADP + Phosphate + H+ + AIR  (cytosol)
   Genes: CHY_RS04970
   KEGG R04208

11. IMP 1,2-hydrolase (decyclizing), EC 2.1.2.3, 3.5.4.10
   H2O + IMP <-> FAICAR  (cytosol)
   Genes: CHY_RS04980
   KEGG R01127

12. Inosine 5'-monophosphate phosphohydrolase, EC 3.1.3.5, 3.1.3.99
   H2O + IMP -> Phosphate + Inosine  (cytosol)
   Genes: CHY_RS11560
   KEGG R01126

13. IMP:NAD+ oxidoreductase, EC 1.1.1.205
   H2O + NAD + IMP <-> NADH + H+ + XMP  (cytosol)
   Genes: CHY_RS05475
   KEGG R01130

14. Xanthosine 5'-phosphate phosphohydrolase, EC 3.1.3.5
   H2O + XMP -> Phosphate + Xanthosine  (cytosol)
   Genes: CHY_RS11560
   KEGG R02719

15. Xanthosine-5'-phosphate:L-glutamine amido-ligase (AMP-forming), EC 6.3.5.2
   H2O + ATP + L-Glutamine + XMP -> PPi + AMP + L-Glutamate + 3 H+ + GMP  (cytosol)
   KEGG R01231

16. Guanosine 5'-monophosphate phosphohydrolase, EC 3.1.3.5
   H2O + GMP -> Phosphate + Guanosine  (cytosol)
   Genes: CHY_RS11560
   KEGG R01227

17. ATP:GMP phosphotransferase, EC 2.7.4.8
   ATP + H+ + GMP <-> ADP + GDP  (cytosol)
   Genes: CHY_RS06935
   KEGG R00332

18. hypoxanthine:NAD+ oxidoreductase, EC 1.17.1.4
   H2O + NAD + HYXN <-> NADH + H+ + XAN  (cytosol)
   Genes: (CHY_RS03120 and CHY_RS03115) or CHY_RS03105 or CHY_RS03110
   KEGG R01768

19. xanthine:NAD+ oxidoreductase, EC 1.1.1.204, 1.17.1.4
   H2O + NAD + XAN -> NADH + H+ + Urate  (cytosol)
   Genes: CHY_RS03105 and CHY_RS03110 and CHY_RS03120 and CHY_RS03115
   KEGG R02103

20. XMP:pyrophosphate phosphoribosyltransferase, EC 2.4.2.22, 2.4.2.8
   PRPP + XAN -> PPi + H+ + XMP  (cytosol)
   Genes: CHY_RS04925
   KEGG R02142

21. 1-(5-Phospho-D-ribosyl)-5-amino-4-imidazolecarboxylate carboxy-lyase, EC 4.1.1.21
   H+ + 5'-Phosphoribosyl-4-carboxy-5-aminoimidazole -> CO2 + AIR  (cytosol)
   Genes: CHY_RS04935 or CHY_RS04935
   KEGG R04209

22. 2'-Deoxyguanosine 5'-monophosphate phosphohydrolase, EC 3.1.3.5
   H2O + dGMP -> Phosphate + Deoxyguanosine  (cytosol)
   Genes: CHY_RS11560
   KEGG R01968

23. 2'-Deoxyguanosine 5'-triphosphate:oxydized-thioredoxin 2'-oxidoreductase, EC 1.17.4.2
   GTP + trdrd -> H2O + dGTP + trdox  (cytosol)
   Genes: CHY_RS09550
   KEGG R02020

24. ATP:dGDP phosphotransferase, EC 2.7.4.6
   ATP + dGDP <-> ADP + dGTP  (cytosol)
   Genes: CHY_RS00970
   KEGG R01857

25. rxn04457
   5-Hydroxy-2-oxo-4-ureido-2,5-dihydro-1H-imidazole-5-carboxylate -> CO2 + (R)-Allantoin  (cytosol)
   KEGG R06605

26. AMP:diphosphate phospho-D-ribosyltransferase, EC 2.4.2.7, 2.4.2.8
   PRPP + Adenine -> PPi + AMP + H+  (cytosol)
   Genes: CHY_RS09430
   KEGG R00190

27. 5-phosphoribosylamine:diphosphate phospho-alpha-D-ribosyltransferase (glutamate-amidating), EC 2.4.2.14
   H2O + L-Glutamine + PRPP -> PPi + L-Glutamate + H+ + 5-Phosphoribosylamine  (cytosol)
   Genes: CHY_RS04965
   KEGG R01072

28. 5-Phospho-D-ribosylamine:glycine ligase (ADP-forming), EC 6.3.4.13
   ATP + Glycine + 5-Phosphoribosylamine -> ADP + Phosphate + H+ + GAR  (cytosol)
   Genes: CHY_RS04985
   KEGG R04144

29. ATP:GDP phosphotransferase, EC 2.7.4.6
   ATP + GDP <-> ADP + GTP  (cytosol)
   Genes: CHY_RS00970
   KEGG R00330

30. Adenosine 5'-monophosphate phosphohydrolase, EC 3.1.3.5
   H2O + AMP <-> Phosphate + Adenosine  (cytosol)
   Genes: CHY_RS11560
   KEGG R00183

31. ATP:(d)GMP phosphotransferase, EC 2.7.4.12, 2.7.4.8
   ATP + H+ + dGMP <-> ADP + dGDP  (cytosol)
   Genes: CHY_RS06935
   KEGG R02090

32. GMP:diphosphate 5-phospho-alpha-D-ribosyltransferase, EC 2.4.2.22, 2.4.2.7, 2.4.2.8
   PRPP + Guanine -> PPi + H+ + GMP  (cytosol)
   Genes: CHY_RS04925
   KEGG R01229

33. 1-(5-Phosphoribosyl)-5-amino-4-carboxyimidazole:L-aspartate ligase (ADP-forming), EC 6.3.2.6
   ATP + L-Aspartate + 5'-Phosphoribosyl-4-carboxy-5-aminoimidazole -> ADP + Phosphate + H+ + SAICAR  (cytosol)
   Genes: CHY_RS04945
   KEGG R04591

34. ATP:IDP phosphotransferase, EC 2.7.4.6
   ATP + IDP <-> ADP + ITP  (cytosol)
   Genes: CHY_RS00970
   KEGG R00722

35. ADPribose ribophosphohydrolase, EC 3.6.1.-, 3.6.1.13, 3.6.1.21
   H2O + ADPribose -> AMP + 2 H+ + ribose-5-phosphate  (cytosol)
   Genes: CHY_RS06540
   KEGG R01054_C00117xC03736

36. ATP:sulfate adenylyltransferase, EC 2.7.7.4
   ATP + Sulfate <-> PPi + APS  (cytosol)
   Genes: CHY_RS12395
   KEGG R00529

37. ATP:adenylylsulfate 3'-phosphotransferase, EC 2.7.1.25
   ATP + APS <-> ADP + 3-phosphoadenylylsulfate + H+  (cytosol)
   Genes: CHY_RS12415
   KEGG R00509

38. ATP:GTP 3'-diphosphotransferase, EC 2.7.6.5
   ATP + GTP <-> AMP + 2 H+ + Guanosine 5'-triphosphate,3'-diphosphate  (cytosol)
   Genes: CHY_RS10310
   KEGG R00429

39. ATP:dAMP phosphotransferase, EC 2.7.4.11, 2.7.4.3
   ATP + H+ + dAMP <-> ADP + dADP  (cytosol)
   Genes: CHY_RS06230
   KEGG R01547

40. ATP:dADP phosphotransferase, EC 2.7.4.6
   ATP + dADP <-> ADP + dATP  (cytosol)
   Genes: CHY_RS00970
   KEGG R01137

41. 2'-Deoxyadenosine 5'-monophosphate phosphohydrolase, EC 3.1.3.5
   H2O + dAMP -> Phosphate + Deoxyadenosine  (cytosol)
   Genes: CHY_RS11560
   KEGG R02088

42. 2'-Deoxyadenosine 5'-triphosphate:oxydized-thioredoxin 2'-oxidoreductase, EC 1.17.4.2
   ATP + trdrd -> H2O + dATP + trdox  (cytosol)
   Genes: CHY_RS09550
   KEGG R02014

Genes: CHY_RS04925, CHY_RS04940, CHY_RS03120, CHY_RS03115, CHY_RS03105, CHY_RS03110, CHY_RS12415, CHY_RS06230, CHY_RS03155, CHY_RS03100, CHY_RS11560, CHY_RS04935, CHY_RS09550, CHY_RS09430, CHY_RS04965, CHY_RS00970, CHY_RS12305, CHY_RS06935, CHY_RS04945, CHY_RS04980, CHY_RS06540, CHY_RS04985, CHY_RS12395, CHY_RS10310, CHY_RS04970, CHY_RS05475, CHY_RS04960, CHY_RS04955, CHY_RS04950, CHY_RS04975

Subsystem: Purine metabolism